AGORA2 Streptococcus pneumoniae GA16531: Glycerophospholipid metabolism
Organism: Streptococcus pneumoniae GA16531
110 reactions and 14 genes.

reaction | equation | compartment | EC | gene rule | PMID
14-methyl-hexa-decanoyl-ACP[acyl-carrier-protein] transferase | 14-methyl-hexa-decanoyl-ACP + Coenzyme A <=> acyl carrier protein + fa12coa,Anteiso-C17:0 CoA Anteisoheptadecanoyl-CoA | cytosol | 2.3.1.180 | SPAR40_RS06085 | -
2-methylbutanoyl-CoA[acyl-carrier-protein] transferase | 2-methylbutanoyl-CoA(4-) + acyl carrier protein <=> 2-methylbutanoyl-ACP,2-methylbutyryl-ACP + Coenzyme A | cytosol | 2.3.1.180 | SPAR40_RS06085 | -
12-methyl-tetra-decanoyl-ACP[acyl-carrier-protein] transferase | 12-methyl-tetra-decanoyl-ACP + Coenzyme A <=> acyl carrier protein + fa4coa,Anteiso-C15:0 CoA Anteisopentadecanoyl-CoA | cytosol | 2.3.1.180 | SPAR40_RS06085 | -
2-methylpropionyl-CoA[acyl-carrier-protein] transferase | acyl carrier protein + isobutyryl-CoA(4-) <=> 2-methylpropionyl-ACP,isobutyryl-ACP + Coenzyme A | cytosol | 2.3.1.180 | SPAR40_RS06085 | -
14-methyl-pentadecanoyl-ACP[acyl-carrier-protein] transferase | 14-methyl-pentadecanoyl-ACP + Coenzyme A <=> acyl carrier protein + fa6coa,Iso-C16:0 CoA Isohexadecanoyl-CoA | cytosol | 2.3.1.180 | SPAR40_RS06085 | -
15-methyl-hexa-decanoyl-ACP[acyl-carrier-protein] transferase | 15-methyl-hexa-decanoyl-ACP + Coenzyme A <=> acyl carrier protein + fa11coa, Iso-C17:0 CoA Isoheptadecanoyl-CoA | cytosol | 2.3.1.180 | SPAR40_RS06085 | -
13-methyl-tetra-decanoyl-ACP[acyl-carrier-protein] transferase | 13-methyl-tetra-decanoyl-ACP + Coenzyme A <=> acyl carrier protein + fa3coa,Iso-C15:0 CoA Isopentadecanoyl-CoA | cytosol | 2.3.1.180 | SPAR40_RS06085 | -
12-methyl-tridecanoyl-ACP[acyl-carrier-protein] transferase | 12-methyl-tridecanoyl-ACP + Coenzyme A <=> acyl carrier protein + fa1coa,Iso-C14:0 CoA Isotetradecanoyl-CoA | cytosol | 2.3.1.180 | SPAR40_RS06085 | -
3-methylbutanoyl-CoA[acyl-carrier-protein] transferase | acyl carrier protein + Isovaleryl-CoA <=> 3-methylbutanoyl-ACP,isovaleryl-ACP + Coenzyme A | cytosol | 2.3.1.180 | SPAR40_RS06085 | -
hexadecanoyl-ACP[acyl-carrier-protein] transferase | Coenzyme A + Palmitoyl-ACP (n-C16:0ACP) <=> acyl carrier protein + Palmitoyl-CoA (n-C16:0CoA) | cytosol | 2.3.1.180 | SPAR40_RS06085 | -
stearyl-ACP[acyl-carrier-protein] transferase | Coenzyme A + Octadecanoyl-ACP (n-C18:0ACP) <=> acyl carrier protein + Stearoyl-CoA (n-C18:0CoA) | cytosol | 2.3.1.180 | SPAR40_RS06085 | -
tetradecanoyl-ACP[acyl-carrier-protein] transferase | Coenzyme A + Myristoyl-ACP (n-C14:0ACP) <=> acyl carrier protein + Tetradecanoyl-CoA (n-C14:0CoA) | cytosol | 2.3.1.180 | SPAR40_RS06085 | -
stearoyl-1-acylglycerol-3-phosphate O-acyltransferase | 1-octadecanoyl-sn-glycerol 3-phosphate + Stearoyl-CoA (n-C18:0CoA) => Coenzyme A + 1,2-dioctadecanoyl-sn-glycerol 3-phosphate | cytosol | 2.3.1.51 | - | -
CDP-diacylglycerol synthetase (n-C18:0) | CTP + proton + 1,2-dioctadecanoyl-sn-glycerol 3-phosphate => CDP-1,2-dioctadecanoylglycerol + Diphosphate | cytosol | 2.7.7.41 | SPAR40_RS05375 | -
Phosphatidylglycerol synthase (n-C18:0) | CDP-1,2-dioctadecanoylglycerol + Glycerol 3-phosphate => CMP + proton + Phosphatidylglycerophosphate (dioctadecanoyl, n-C18:0) | cytosol | 2.7.8.5 | SPAR40_RS14685 | -
phosphatidylglycerol phosphate phosphatase (n-C18:0) | Water + Phosphatidylglycerophosphate (dioctadecanoyl, n-C18:0) => Phosphatidylglycerol (dioctadecanoyl, n-C18:0) + hydrogenphosphate | cytosol | 3.1.3.27 | SPAR40_RS13160 | -
stearoyl-cardiolipin synthase | 2 Phosphatidylglycerol (dioctadecanoyl, n-C18:0) <=> cardiolipin (tetraoctadecanoyl, n-C18:0) + Glycerol | cytosol | 2.7.8.- | SPAR40_RS05065 | -
myristoyl-cardiolipin synthase | 2 Phosphatidylglycerol (ditetradecanoyl, n-C14:0) <=> cardiolipin (tetratetradecanoyl, n-C14:0) + Glycerol | cytosol | 2.7.8.- | SPAR40_RS05065 | -
palmitoyl-cardiolipin synthase | 2 Phosphatidylglycerol (dihexadecanoyl, n-C16:0) <=> cardiolipin (tetrahexadecanoyl, n-C16:0) + Glycerol | cytosol | 2.7.8.- | SPAR40_RS05065 | -
anteisopentadecanoyl-cardiolipin synthase | 2 Phosphatidylglycerol (12-methyl-tetradecanoyl, anteiso-C15) <=> cardiolipin (12-methyl-tetradecanoyl, anteiso-C15) + Glycerol | cytosol | 2.7.8.- | SPAR40_RS05065 | -
anteisoheptadecanoyl-cardiolipin synthase | 2 Phosphatidylglycerol (14-methyl-hexadecanoyl, anteiso-C17) <=> cardiolipin (14-methyl-hexadecanoyl, anteiso-C17) + Glycerol | cytosol | 2.7.8.- | SPAR40_RS05065 | -
isotetradecanoyl-cardiolipin synthase | 2 Phosphatidylglycerol (12-methyltridecanoyl, iso-C14) <=> cardiolipin (12-methyl-tridecanoyl, iso-C14) + Glycerol | cytosol | 2.7.8.- | SPAR40_RS05065 | -
isopentadecanoyl-cardiolipin synthase | 2 Phosphatidylglycerol (13-methyltetradecanoyl, iso-C15) <=> cardiolipin (13-methyl-tetradecanoyl, iso-C15) + Glycerol | cytosol | 2.7.8.- | SPAR40_RS05065 | -
isohexadecanoyl-cardiolipin synthase | 2 Phosphatidylglycerol (14-methylpentadecanoyl, iso-C16) <=> cardiolipin (14-methyl-pentadecanoyl, iso-C16) + Glycerol | cytosol | 2.7.8.- | SPAR40_RS05065 | -
isoheptadecanoyl-cardiolipin synthase | 2 Phosphatidylglycerol (15-methyl-hexadecanoyl, iso-C17) <=> cardiolipin (15-methyl-hexadecanoyl, iso-C17) + Glycerol | cytosol | 2.7.8.- | SPAR40_RS05065 | -
Glycerol dehydrogenase | Glycerol + Nicotinamide adenine dinucleotide => glycerone + proton + Nicotinamide adenine dinucleotide - reduced | cytosol | 1.1.1.6 | SPAR40_RS05335 | -
Glycerol Kinase | ATP + Glycerol => ADP + Glycerol 3-phosphate + proton | cytosol | 2.7.1.30 | - | -
glycerol-3-phosphate acyltransferase (C12:0) | Dodecanoyl-ACP (n-C12:0ACP) + Glycerol 3-phosphate => 1-acyl-sn-glycerol 3-phosphate(2-) + acyl carrier protein | cytosol | 2.3.1.15 | SPAR40_RS08020 and SPAR40_RS04290 | -
glycerol-3-phosphate acyltransferase (C14:0) | Glycerol 3-phosphate + Myristoyl-ACP (n-C14:0ACP) => 1-tetradecanoyl-sn-glycerol 3-phosphate + acyl carrier protein | cytosol | 2.3.1.15 | SPAR40_RS04290 and SPAR40_RS08020 | -
glycerol-3-phosphate acyltransferase (C14:1) | Glycerol 3-phosphate + cis-tetradec-7-enoyl-[acyl-carrier protein] (n-C14:1) => 1-tetradec-7-enoyl-sn-glycerol 3-phosphate + acyl carrier protein | cytosol | 2.3.1.15 | SPAR40_RS08020 and SPAR40_RS04290 | -
glycerol-3-phosphate acyltransferase (C16:0) | Glycerol 3-phosphate + Palmitoyl-ACP (n-C16:0ACP) => 1-hexadecanoyl-sn-glycerol 3-phosphate + acyl carrier protein | cytosol | 2.3.1.15 | SPAR40_RS04290 and SPAR40_RS08020 | -
glycerol-3-phosphate acyltransferase (C16:1) | Glycerol 3-phosphate + cis-hexadec-9-enoyl-[acyl-carrier protein] (n-C16:1) => 1-hexadec-9-enoyl-sn-glycerol 3-phosphate + acyl carrier protein | cytosol | 2.3.1.15 | SPAR40_RS04290 and SPAR40_RS08020 | -
glycerol-3-phosphate acyltransferase (C18:0) | Glycerol 3-phosphate + Octadecanoyl-ACP (n-C18:0ACP) => 1-octadecanoyl-sn-glycerol 3-phosphate + acyl carrier protein | cytosol | 2.3.1.15 | SPAR40_RS08020 and SPAR40_RS04290 | -
glycerol-3-phosphate acyltransferase (C18:1) | Glycerol 3-phosphate + cis-octadec-11-enoyl-[acyl-carrier protein] (n-C18:1) => 1-octadec-11-enoyl-sn-glycerol 3-phosphate + acyl carrier protein | cytosol | 2.3.1.15 | SPAR40_RS08020 and SPAR40_RS04290 | -
anteisopentadecanoyl-glycerol-3-phosphate O-acyltransferase | fa4coa,Anteiso-C15:0 CoA Anteisopentadecanoyl-CoA + Glycerol 3-phosphate + proton => 1-anteisopentadecanoyl-sn-glycerol 3-phosphate (12-methyl-tetradecanoyl, anteiso-C15) + Coenzyme A | cytosol | 2.3.1.15 | SPAR40_RS08020 and SPAR40_RS04290 | -
anteisoheptadecanoyl-glycerol-3-phosphate O-acyltransferase | fa12coa,Anteiso-C17:0 CoA Anteisoheptadecanoyl-CoA + Glycerol 3-phosphate => 1-anteisoheptadecanoyl-sn-glycerol 3-phosphate (14-methyl-hexadecanoyl, anteiso-C17) + Coenzyme A | cytosol | 2.3.1.15 | SPAR40_RS08020 and SPAR40_RS04290 | -
anteisoheptadecanoyl-1-acylglycerol-3-phosphate O-acyltransferase | 1-anteisoheptadecanoyl-sn-glycerol 3-phosphate (14-methyl-hexadecanoyl, anteiso-C17) + fa12coa,Anteiso-C17:0 CoA Anteisoheptadecanoyl-CoA => Coenzyme A + 1,2-dianteisoheptadecanoyl-sn-glycerol 3-phosphate (14-methyl-hexadecanoyl, anteiso-C17) | cytosol | 2.3.1.51 | - | -
anteisoheptadecanoyl-phosphatidate cytidylyltransferase | CTP + proton + 1,2-dianteisoheptadecanoyl-sn-glycerol 3-phosphate (14-methyl-hexadecanoyl, anteiso-C17) => CDP-1,2-dianteisoheptadecanoylglycerol (14-methyl-hexadecanoyl, anteiso-C17) + Diphosphate | cytosol | 2.7.7.41 | SPAR40_RS05375 | -
anteisoheptadecanoyl-CDPdiacylglycerolsn-glycerol-3-phosphate 3-phosphatidyltransferase | CDP-1,2-dianteisoheptadecanoylglycerol (14-methyl-hexadecanoyl, anteiso-C17) + Glycerol 3-phosphate => CMP + proton + Phosphatidylglycerophosphate (14-methyl-hexadecanoyl, anteiso-C17) | cytosol | 2.7.8.5 | SPAR40_RS14685 | -
anteisoheptadecanoyl-Phosphatidylglycerophosphate phosphohydrolase | Water + Phosphatidylglycerophosphate (14-methyl-hexadecanoyl, anteiso-C17) => Phosphatidylglycerol (14-methyl-hexadecanoyl, anteiso-C17) + hydrogenphosphate | cytosol | 3.1.3.27 | SPAR40_RS13160 | -
anteisoheptadecanoyl-CDPdiacylglycerol-serine O-phosphatidyltransferase | CDP-1,2-dianteisoheptadecanoylglycerol (14-methyl-hexadecanoyl, anteiso-C17) + L-serine => CMP + proton + Phosphatidylserine (14-methyl-hexadecanoyl, anteiso-C17) | cytosol | 2.7.8.8 | - | -
anteisoheptadecanoyl-phosphatidylserine decarboxylase | proton + Phosphatidylserine (14-methyl-hexadecanoyl, anteiso-C17) => Carbon dioxide + Phosphatidylethanolamine (14-methyl-hexadecanoyl, anteiso-C17) | cytosol | 4.1.1.65 | - | -
anteisoheptadecanoyl-phosphatidic acid phosphatase | Water + 1,2-dianteisoheptadecanoyl-sn-glycerol 3-phosphate (14-methyl-hexadecanoyl, anteiso-C17) => 1,2-Dianteisoheptadecanoyl-sn-glycerol + hydrogenphosphate | cytosol | 3.1.3.4 | - | -
anteisoheptadecanoyl-UDP-glucosyltransferase (monoglucosyl) | 1,2-Dianteisoheptadecanoyl-sn-glycerol + UDPglucose <=> proton + Monoglucosyl-1,2 dianteisoheptadecanoylglycerol + UDP | cytosol | - | - | -
anteisoheptadecanoyl-UDP-glucosyltransferase (diglucosyl) | Monoglucosyl-1,2 dianteisoheptadecanoylglycerol + UDPglucose <=> Diglucosyl-1,2 dianteisoheptadecanoylglycerol + proton + UDP | cytosol | - | - | -
anteisoheptadecanoyl-Diacylglycerol kinase | 1,2-Dianteisoheptadecanoyl-sn-glycerol + ATP => ADP + proton + 1,2-dianteisoheptadecanoyl-sn-glycerol 3-phosphate (14-methyl-hexadecanoyl, anteiso-C17) | cytosol | 2.7.1.107 | SPAR40_RS08620 | -
isotetradecanoyl-glycerol-3-phosphate O-acyltransferase | Glycerol 3-phosphate + proton + fa1coa,Iso-C14:0 CoA Isotetradecanoyl-CoA => 1-isotetradecanoyl-sn-glycerol 3-phosphate (12-methyl-tridecanoyl, iso-C14) + Coenzyme A | cytosol | 2.3.1.15 | SPAR40_RS08020 and SPAR40_RS04290 | -
isopentadecanoyl-glycerol-3-phosphate O-acyltransferase | Glycerol 3-phosphate + proton + fa3coa,Iso-C15:0 CoA Isopentadecanoyl-CoA => 1-isopentadecanoyl-sn-glycerol 3-phosphate (13-methyl-tetradecanoyl, iso-C15) + Coenzyme A | cytosol | 2.3.1.15 | SPAR40_RS04290 and SPAR40_RS08020 | -
isohexadecanoyl-glycerol-3-phosphate O-acyltransferase | Glycerol 3-phosphate + proton + fa6coa,Iso-C16:0 CoA Isohexadecanoyl-CoA => 1-isohexadecanoyl-sn-glycerol 3-phosphate (14-methyl-pentadecanoyl, iso-C16) + Coenzyme A | cytosol | 2.3.1.15 | SPAR40_RS04290 and SPAR40_RS08020 | -
isoheptadecanoyl-glycerol-3-phosphate O-acyltransferase | Glycerol 3-phosphate + fa11coa, Iso-C17:0 CoA Isoheptadecanoyl-CoA => 1-isoheptadecanoyl-sn-glycerol 3-phosphate (15-methyl-hexadecanoyl, iso-C17) + Coenzyme A | cytosol | 2.3.1.15 | SPAR40_RS04290 and SPAR40_RS08020 | -
isoheptadecanoyl-1-acylglycerol-3-phosphate O-acyltransferase | 1-isoheptadecanoyl-sn-glycerol 3-phosphate (15-methyl-hexadecanoyl, iso-C17) + fa11coa, Iso-C17:0 CoA Isoheptadecanoyl-CoA => Coenzyme A + 1,2-diisoheptadecanoyl-sn-glycerol 3-phosphate (15-methyl-hexadecanoyl, iso-C17) | cytosol | 2.3.1.51 | - | -
isoheptadecanoyl-phosphatidate cytidylyltransferase | CTP + proton + 1,2-diisoheptadecanoyl-sn-glycerol 3-phosphate (15-methyl-hexadecanoyl, iso-C17) => CDP-1,2-diisoheptadecanoylglycerol (15-methyl-hexadecanoyl, iso-C17) + Diphosphate | cytosol | 2.7.7.41 | SPAR40_RS05375 | -
isoheptadecanoyl-CDPdiacylglycerolsn-glycerol-3-phosphate 3-phosphatidyltransferase | CDP-1,2-diisoheptadecanoylglycerol (15-methyl-hexadecanoyl, iso-C17) + Glycerol 3-phosphate => CMP + proton + Phosphatidylglycerophosphate (15-methyl-hexadecanoyl, iso-C17) | cytosol | 2.7.8.5 | SPAR40_RS14685 | -
isoheptadecanoyl-Phosphatidylglycerophosphate phosphohydrolase | Water + Phosphatidylglycerophosphate (15-methyl-hexadecanoyl, iso-C17) => Phosphatidylglycerol (15-methyl-hexadecanoyl, iso-C17) + hydrogenphosphate | cytosol | 3.1.3.27 | SPAR40_RS13160 | -
isoheptadecanoyl-CDPdiacylglycerol-serine O-phosphatidyltransferase | CDP-1,2-diisoheptadecanoylglycerol (15-methyl-hexadecanoyl, iso-C17) + L-serine => CMP + proton + Phosphatidylserine (15-methyl-hexadecanoyl, iso-C17) | cytosol | 2.7.8.8 | - | -
isoheptadecanoyl-phosphatidylserine decarboxylase | proton + Phosphatidylserine (15-methyl-hexadecanoyl, iso-C17) => Carbon dioxide + Phosphatidylethanolamine (15-methyl-hexadecanoyl, iso-C17) | cytosol | 4.1.1.65 | - | -
isoheptadecanoyl-phosphatidic acid phosphatase | Water + 1,2-diisoheptadecanoyl-sn-glycerol 3-phosphate (15-methyl-hexadecanoyl, iso-C17) => 1,2-Diisoheptadecanoyl-sn-glycerol + hydrogenphosphate | cytosol | 3.1.3.4 | - | -
isoheptadecanoyl-Diacylglycerol kinase | 1,2-Diisoheptadecanoyl-sn-glycerol + ATP => ADP + proton + 1,2-diisoheptadecanoyl-sn-glycerol 3-phosphate (15-methyl-hexadecanoyl, iso-C17) | cytosol | 2.7.1.107 | SPAR40_RS08620 | -
glycerol-3-phosphate cytidylyltransferase | CTP + Glycerol 3-phosphate + proton => CDPglycerol + Diphosphate | cytosol | 2.7.7.39 | - | -
Glycerol-3-Phosphate Dehydrogenase (NAD) | Glycerol 3-phosphate + Nicotinamide adenine dinucleotide <=> Dihydroxyacetone phosphate + proton + Nicotinamide adenine dinucleotide - reduced | cytosol | 1.1.1.94 | SPAR40_RS14050 | -
glycerol-3-phosphate dehydrogenase (NADP) | Glycerol 3-phosphate + Nicotinamide adenine dinucleotide phosphate => Dihydroxyacetone phosphate + proton + Nicotinamide adenine dinucleotide phosphate - reduced | cytosol | 1.1.1.94 | SPAR40_RS14050 | -
glycerol 3 phosphate oxidase | Glycerol 3-phosphate + O2 => Dihydroxyacetone phosphate + Hydrogen peroxide | cytosol | 1.1.3.21 | SPAR40_RS14520 | -
Phosphatidylglycerol synthase (n-C12:0) | CDP-1,2-didodecanoylglycerol + Glycerol 3-phosphate => CMP + proton + Phosphatidylglycerophosphate (didodecanoyl, n-C12:0) | cytosol | 2.7.8.5 | SPAR40_RS14685 | -
phosphatidylglycerol phosphate phosphatase (n-C14:0) | Water + Phosphatidylglycerophosphate (didodecanoyl, n-C12:0) => Phosphatidylglycerol (didodecanoyl, n-C12:0) + hydrogenphosphate | cytosol | 3.1.3.27 | SPAR40_RS13160 | -
Phosphatidylglycerol synthase (n-C14:0) | CDP-1,2-ditetradecanoylglycerol + Glycerol 3-phosphate => CMP + proton + Phosphatidylglycerophosphate (ditetradecanoyl, n-C14:0) | cytosol | 2.7.8.5 | SPAR40_RS14685 | -
phosphatidylglycerol phosphate phosphatase (n-C14:0) | Water + Phosphatidylglycerophosphate (ditetradecanoyl, n-C14:0) => Phosphatidylglycerol (ditetradecanoyl, n-C14:0) + hydrogenphosphate | cytosol | 3.1.3.27 | SPAR40_RS13160 | -
Phosphatidylglycerol synthase (n-C14:1) | CDP-1,2-ditetradec-7-enoylglycerol + Glycerol 3-phosphate => CMP + proton + Phosphatidylglycerophosphate (ditetradec-7-enoyl, n-C14:1) | cytosol | 2.7.8.5 | SPAR40_RS14685 | -
phosphatidylglycerol phosphate phosphatase (n-C14:1) | Water + Phosphatidylglycerophosphate (ditetradec-7-enoyl, n-C14:1) => Phosphatidylglycerol (ditetradec-7-enoyl, n-C14:1) + hydrogenphosphate | cytosol | 3.1.3.27 | SPAR40_RS13160 | -
Phosphatidylglycerol synthase (n-C16:0) | CDP-1,2-dihexadecanoylglycerol + Glycerol 3-phosphate => CMP + proton + Phosphatidylglycerophosphate (dihexadecanoyl, n-C16:0) | cytosol | 2.7.8.5 | SPAR40_RS14685 | -
phosphatidylglycerol phosphate phosphatase (n-C16:0) | Water + Phosphatidylglycerophosphate (dihexadecanoyl, n-C16:0) => Phosphatidylglycerol (dihexadecanoyl, n-C16:0) + hydrogenphosphate | cytosol | 3.1.3.27 | SPAR40_RS13160 | -
Phosphatidylglycerol synthase (n-C16:1) | CDP-1,2-dihexadec-9-enoylglycerol + Glycerol 3-phosphate => CMP + proton + Phosphatidylglycerophosphate (dihexadec-9-enoyl, n-C16:1) | cytosol | 2.7.8.5 | SPAR40_RS14685 | -
phosphatidylglycerol phosphate phosphatase (n-C16:1) | Water + Phosphatidylglycerophosphate (dihexadec-9-enoyl, n-C16:1) => Phosphatidylglycerol (dihexadec-9-enoyl, n-C16:1) + hydrogenphosphate | cytosol | 3.1.3.27 | SPAR40_RS13160 | -
Phosphatidylglycerol synthase (n-C18:1) | CDP-1,2-dioctadec-11-enoylglycerol + Glycerol 3-phosphate => CMP + proton + Phosphatidylglycerophosphate (dioctadec-11-enoyl, n-C18:1) | cytosol | 2.7.8.5 | SPAR40_RS14685 | -
phosphatidylglycerol phosphate phosphatase (n-C18:1) | Water + Phosphatidylglycerophosphate (dioctadec-11-enoyl, n-C18:1) => Phosphatidylglycerol (dioctadec-11-enoyl, n-C18:1) + hydrogenphosphate | cytosol | 3.1.3.27 | SPAR40_RS13160 | -
anteisopentadecanoyl-CDPdiacylglycerolsn-glycerol-3-phosphate 3-phosphatidyltransferase | CDP-1,2-dianteisopentadecanoylglycerol (12-methyl-tetradecanoyl, anteiso-C15) + Glycerol 3-phosphate => CMP + proton + Phosphatidylglycerophosphate (12-methyl-tetradecanoyl, anteiso-C15) | cytosol | 2.7.8.5 | SPAR40_RS14685 | -
anteisopentadecanoyl-Phosphatidylglycerophosphate phosphohydrolase | Water + Phosphatidylglycerophosphate (12-methyl-tetradecanoyl, anteiso-C15) => Phosphatidylglycerol (12-methyl-tetradecanoyl, anteiso-C15) + hydrogenphosphate | cytosol | 3.1.3.27 | SPAR40_RS13160 | -
isotetradecanoyl-CDPdiacylglycerolsn-glycerol-3-phosphate 3-phosphatidyltransferase | CDP-1,2-diisotetradecanoylglycerol (12-methyl-tridecanoyl, iso-C14) + Glycerol 3-phosphate => CMP + proton + Phosphatidylglycerophosphate (12-methyltridecanoyl, iso-C14) | cytosol | 2.7.8.5 | SPAR40_RS14685 | -
isotetradecanoyl-Phosphatidylglycerophosphate phosphohydrolase | Water + Phosphatidylglycerophosphate (12-methyltridecanoyl, iso-C14) => Phosphatidylglycerol (12-methyltridecanoyl, iso-C14) + hydrogenphosphate | cytosol | 3.1.3.27 | SPAR40_RS13160 | -
isopentadecanoyl-CDPdiacylglycerolsn-glycerol-3-phosphate 3-phosphatidyltransferase | CDP-1,2-diisopentadecanoylglycerol (13-methyl-tetradecanoyl, iso-C15) + Glycerol 3-phosphate => CMP + proton + Phosphatidylglycerophosphate (13-methyltetradecanoyl, iso-C15) | cytosol | 2.7.8.5 | SPAR40_RS14685 | -
isopentadecanoyl-Phosphatidylglycerophosphate phosphohydrolase | Water + Phosphatidylglycerophosphate (13-methyltetradecanoyl, iso-C15) => Phosphatidylglycerol (13-methyltetradecanoyl, iso-C15) + hydrogenphosphate | cytosol | 3.1.3.27 | SPAR40_RS13160 | -
isohexadecanoyl-CDPdiacylglycerolsn-glycerol-3-phosphate 3-phosphatidyltransferase | CDP-1,2-diisohexadecanoylglycerol (14-methyl-pentadecanoyl, iso-C16) + Glycerol 3-phosphate => CMP + proton + Phosphatidylglycerophosphate (14-methylpentadecanoyl, iso-C16) | cytosol | 2.7.8.5 | SPAR40_RS14685 | -
isohexadecanoyl-Phosphatidylglycerophosphate phosphohydrolase | Water + Phosphatidylglycerophosphate (14-methylpentadecanoyl, iso-C16) => Phosphatidylglycerol (14-methylpentadecanoyl, iso-C16) + hydrogenphosphate | cytosol | 3.1.3.27 | SPAR40_RS13160 | -
Phosphatidylserine syntase (n-C18:0) | CDP-1,2-dioctadecanoylglycerol + L-serine => CMP + proton + phosphatidylserine (dioctadecanoyl, n-C18:0) | cytosol | 2.7.8.8 | - | -
Phosphatidylserine decarboxylase (n-C18:0) | proton + phosphatidylserine (dioctadecanoyl, n-C18:0) => Carbon dioxide + phosphatidylethanolamine (dioctadecanoyl, n-C18:0) | cytosol | 4.1.1.65 | - | -
Phosphatidate phosphatase (n-C18:0) | Water + 1,2-dioctadecanoyl-sn-glycerol 3-phosphate => 1,2-Diacyl-sn-glycerol (dioctadecanoyl, n-C18:0) + hydrogenphosphate | cytosol | 3.1.3.4 | - | -
diacylglycerol kinase (n-C18:0) | 1,2-Diacyl-sn-glycerol (dioctadecanoyl, n-C18:0) + ATP => ADP + proton + 1,2-dioctadecanoyl-sn-glycerol 3-phosphate | cytosol | 2.7.1.107 | SPAR40_RS08620 | -
apolipoprotein N acyl transferase | Acetyl-CoA + Water + 2,3,4,5-Tetrahydrodipicolinate <=> N Acetyl L 2 amino 6 oxopimelate + Coenzyme A | cytosol | 2.3.1.- | 760781.3.48.peg | -
diacylglycerol kinase (n-C12:0) | 1,2-Diacyl-sn-glycerol (didodecanoyl, n-C12:0) + ATP => ADP + proton + 1,2-didodecanoyl-sn-glycerol 3-phosphate | cytosol | 2.7.1.107 | SPAR40_RS08620 | -
CDP-diacylglycerol synthetase (n-C12:0) | CTP + proton + 1,2-didodecanoyl-sn-glycerol 3-phosphate => CDP-1,2-didodecanoylglycerol + Diphosphate | cytosol | 2.7.7.41 | SPAR40_RS05375 | -
diacylglycerol kinase (n-C14:0) | 1,2-Diacyl-sn-glycerol (ditetradecanoyl, n-C14:0) + ATP => ADP + proton + 1,2-ditetradecanoyl-sn-glycerol 3-phosphate | cytosol | 2.7.1.107 | SPAR40_RS08620 | -
CDP-diacylglycerol synthetase (n-C14:0) | CTP + proton + 1,2-ditetradecanoyl-sn-glycerol 3-phosphate => CDP-1,2-ditetradecanoylglycerol + Diphosphate | cytosol | 2.7.7.41 | SPAR40_RS05375 | -
diacylglycerol kinase (n-C14:1) | 1,2-Diacyl-sn-glycerol (ditetradec-7-enoyl, n-C14:1) + ATP => ADP + proton + 1,2-ditetradec-7-enoyl-sn-glycerol 3-phosphate | cytosol | 2.7.1.107 | SPAR40_RS08620 | -
CDP-diacylglycerol synthetase (n-C14:1) | CTP + proton + 1,2-ditetradec-7-enoyl-sn-glycerol 3-phosphate => CDP-1,2-ditetradec-7-enoylglycerol + Diphosphate | cytosol | 2.7.7.41 | SPAR40_RS05375 | -
diacylglycerol kinase (n-C16:0) | 1,2-Diacyl-sn-glycerol (dihexadecanoyl, n-C16:0) + ATP => ADP + proton + 1,2-dihexadecanoyl-sn-glycerol 3-phosphate | cytosol | 2.7.1.107 | SPAR40_RS08620 | -
CDP-diacylglycerol synthetase (n-C16:0) | CTP + proton + 1,2-dihexadecanoyl-sn-glycerol 3-phosphate => CDP-1,2-dihexadecanoylglycerol + Diphosphate | cytosol | 2.7.7.41 | SPAR40_RS05375 | -
diacylglycerol kinase (n-C16:1) | 1,2-Diacyl-sn-glycerol (dihexadec-9-enoyl, n-C16:1) + ATP => ADP + proton + 1,2-dihexadec-9-enoyl-sn-glycerol 3-phosphate | cytosol | 2.7.1.107 | SPAR40_RS08620 | -
CDP-diacylglycerol synthetase (n-C16:1) | CTP + proton + 1,2-dihexadec-9-enoyl-sn-glycerol 3-phosphate => CDP-1,2-dihexadec-9-enoylglycerol + Diphosphate | cytosol | 2.7.7.41 | SPAR40_RS05375 | -
diacylglycerol kinase (n-C18:1) | 1,2-Diacyl-sn-glycerol (dioctadec-11-enoyl, n-C18:1) + ATP => ADP + proton + 1,2-dioctadec-11-enoyl-sn-glycerol 3-phosphate | cytosol | 2.7.1.107 | SPAR40_RS08620 | -
CDP-diacylglycerol synthetase (n-C18:1) | CTP + proton + 1,2-dioctadec-11-enoyl-sn-glycerol 3-phosphate => CDP-1,2-dioctadec-11-enoylglycerol + Diphosphate | cytosol | 2.7.7.41 | SPAR40_RS05375 | -
Glycerophosphodiester Phosphodiesterase (Glycerophosphocholine) | sn-Glycero-3-phosphocholine + Water => Choline + Glycerol 3-phosphate + proton | cytosol | 3.1.4.2, 3.1.4.46 | SPAR40_RS08745 or SPAR40_RS08750 | -
Glycerophosphodiester phosphodiesterase (Glycerophosphoethanolamine) | sn-Glycero-3-phosphoethanolamine + Water => Ethanolamine + Glycerol 3-phosphate + proton | cytosol | 3.1.4.46 | SPAR40_RS08750 or SPAR40_RS08745 | -
Glycerophosphodiester phosphodiesterase (Glycerophosphoglycerol) | Glycerophosphoglycerol + Water => Glycerol 3-phosphate + Glycerol + proton | cytosol | 3.1.4.46 | SPAR40_RS08745 or SPAR40_RS08750 | -
anteisopentadecanoyl-Diacylglycerol kinase | 1,2-Dianteisopentadecanoyl-sn-glycerol + ATP => ADP + proton + 1,2-dianteisopentadecanoyl-sn-glycerol 3-phosphate (12-methyl-tetradecanoyl, anteiso-C15) | cytosol | 2.7.1.107 | SPAR40_RS08620 | -
anteisopentadecanoyl-phosphatidate cytidylyltransferase | CTP + proton + 1,2-dianteisopentadecanoyl-sn-glycerol 3-phosphate (12-methyl-tetradecanoyl, anteiso-C15) => CDP-1,2-dianteisopentadecanoylglycerol (12-methyl-tetradecanoyl, anteiso-C15) + Diphosphate | cytosol | 2.7.7.41 | SPAR40_RS05375 | -
isohexadecanoyl-Diacylglycerol kinase | 1,2-Diisohexadecanoyl-sn-glycerol + ATP => ADP + proton + 1,2-diisohexadecanoyl-sn-glycerol 3-phosphate (14-methyl-pentadecanoyl, iso-C16) | cytosol | 2.7.1.107 | SPAR40_RS08620 | -
isohexadecanoyl-phosphatidate cytidylyltransferase | CTP + proton + 1,2-diisohexadecanoyl-sn-glycerol 3-phosphate (14-methyl-pentadecanoyl, iso-C16) => CDP-1,2-diisohexadecanoylglycerol (14-methyl-pentadecanoyl, iso-C16) + Diphosphate | cytosol | 2.7.7.41 | SPAR40_RS05375 | -
isopentadecanoyl-Diacylglycerol kinase | 1,2-Diisopentadecanoyl-sn-glycerol + ATP => ADP + proton + 1,2-diisopentadecanoyl-sn-glycerol 3-phosphate (13-methyl-tetradecanoyl, iso-C15) | cytosol | 2.7.1.107 | SPAR40_RS08620 | -
isopentadecanoyl-phosphatidate cytidylyltransferase | CTP + proton + 1,2-diisopentadecanoyl-sn-glycerol 3-phosphate (13-methyl-tetradecanoyl, iso-C15) => CDP-1,2-diisopentadecanoylglycerol (13-methyl-tetradecanoyl, iso-C15) + Diphosphate | cytosol | 2.7.7.41 | SPAR40_RS05375 | -
isotetradecanoyl-Diacylglycerol kinase | 1,2-Diisotetradecanoyl-sn-glycerol + ATP => ADP + proton + 1,2-diisotetradecanoyl-sn-glycerol 3-phosphate (12-methyl-tridecanoyl, iso-C14) | cytosol | 2.7.1.107 | SPAR40_RS08620 | -
isotetradecanoyl-phosphatidate cytidylyltransferase | CTP + proton + 1,2-diisotetradecanoyl-sn-glycerol 3-phosphate (12-methyl-tridecanoyl, iso-C14) => CDP-1,2-diisotetradecanoylglycerol (12-methyl-tridecanoyl, iso-C14) + Diphosphate | cytosol | 2.7.7.41 | SPAR40_RS05375 | -